One subsystem of alpha_day_RS_DM (Subasree514/Flux_Simulations), a genome-scale metabolic model of an organism or community that the file does not name: 12 reactions.

- FRUCTOSE-6P + PPi <-> FRUCTOSE-16-DIPHOSPHATE + H+ + Pi in the cytoplasm. 2.7.1.90-RXN:Diphosphate--fructose-6-phosphate 1-phosphotransferase, no gene assigned.
- FRUCTOSE-16-DIPHOSPHATE <-> DIHYDROXY-ACETONE-PHOSPHATE + Glyceraldehyde3-phosphate in the cytoplasm. F16ALDOLASE-RXN:Fructose-bisphosphate aldolase (EC 4.1.2.13), no gene assigned.
- Glyceraldehyde3-phosphate <-> DIHYDROXY-ACETONE-PHOSPHATE in the cytoplasm. TRIOSEPISOMERIZATION-RXN:Triosephosphate isomerase (EC 5.3.1.1), no gene assigned.
- Glyceraldehyde3-phosphate + NADP + H2O -> 3-Phosphoglycerate + NADPH + 2 H+ in the cytoplasm. 1.2.1.9-RXN:Glyceraldehyde-3-phosphate dehydrogenase (NADP+), no gene assigned.
- ATP + 3-Phosphoglycerate <-> ADP + 1,3-Bisphospho-D-glycerate in the cytoplasm. PHOSGLYPHOS-RXN:Phosphoglycerate kinase (EC 2.7.2.3), no gene assigned.
- Glyceraldehyde3-phosphate + NAD + Pi <-> 1,3-Bisphospho-D-glycerate + NADH + H+ in the cytoplasm. GAPOXNPHOSPHN-RXN:Glyceraldehyde 3-phosphate dehydrogenase (phosphorylating) (EC 1.2.1.12), no gene assigned.
- ATP + FRUCTOSE-6P -> ADP + FRUCTOSE-16-DIPHOSPHATE + H+ in the cytoplasm. 6PFRUCTPHOS-RXN:NIL (EC 2.7.1.11), no gene assigned.
- ATP + FRUCTOSE-6P -> ADP + FRUCTOSE-16-DIPHOSPHATE + H+ in the plastid. 6PFRUCTPHOS-RXN:NIL (EC 2.7.1.11), no gene assigned.
- FRUCTOSE-16-DIPHOSPHATE <-> DIHYDROXY-ACETONE-PHOSPHATE + Glyceraldehyde3-phosphate in the plastid. F16ALDOLASE-RXN:Fructose-bisphosphate aldolase (EC 4.1.2.13), no gene assigned.
- Glyceraldehyde3-phosphate <-> DIHYDROXY-ACETONE-PHOSPHATE in the plastid. TRIOSEPISOMERIZATION-RXN:Triosephosphate isomerase (EC 5.3.1.1), no gene assigned.
- Glyceraldehyde3-phosphate + NAD + Pi <-> 1,3-Bisphospho-D-glycerate + NADH + H+ in the plastid. GAPOXNPHOSPHN-RXN:Glyceraldehyde 3-phosphate dehydrogenase (phosphorylating) (EC 1.2.1.12), no gene assigned.
- ATP + 3-Phosphoglycerate <-> ADP + 1,3-Bisphospho-D-glycerate in the plastid. PHOSGLYPHOS-RXN:Phosphoglycerate kinase (EC 2.7.2.3), no gene assigned.

Subsystem: glycolysis IV